One subsystem of AGORA2 Escherichia coli 3 3884, a genome-scale metabolic model of Escherichia coli 3 3884, version 2.01: 14 reactions and 18 genes.

1. 3,4-Dihydroxy-2-butanone-4-phosphate synthase, EC 4.1.99.12
   D-ribulose 5-phosphate(2-) => 3,4-dihydroxy-2-butanone 4-phosphate + Formate + H+  (cytosol)
   Genes: 869689.4.2578_6.peg

2. riboflavin synthase, EC 2.5.1.9
   4-(1-D-Ribitylamino)-5-aminouracil + 3,4-dihydroxy-2-butanone 4-phosphate => 6,7-Dimethyl-8-(1-D-ribityl)lumazine + 2 H2O + phosphate  (cytosol)
   Genes: 869689.4.2190_8.peg

3. riboflavin synthase, EC 2.5.1.9
   2 6,7-Dimethyl-8-(1-D-ribityl)lumazine => 4-(1-D-Ribitylamino)-5-aminouracil + Riboflavin  (cytosol)
   Genes: 869689.4.532_10.peg

4. Riboflavin Kinase, EC 2.7.1.26
   ATP + Riboflavin => ADP + FMN + H+  (cytosol)
   Genes: 869689.4.4361_19_17.peg

5. FMN Adenylyltransferase, EC 2.7.7.2
   ATP + FMN + H+ => FAD + Diphosphate  (cytosol)
   Genes: 869689.4.4361_19_17.peg

6. FMN reductase, EC 1.5.1.29
   FMN + H+ + NADH => Reduced FMN + NAD+  (cytosol)
   Genes: WP_001028095.1 or EC33884_RS08385

7. diaminohydroxyphosphoribosylaminopryrimidine deaminase (25drapp), EC 3.5.4.26
   2,5-Diamino-6-(ribosylamino)-4-(3H)-pyrimidinone 5-phosphate + H2O + H+ => 5-Amino-6-(5-phosphoribosylamino)uracil + Ammonium  (cytosol)
   Genes: 869689.4.2191_2_5.peg

8. 5-amino-6-(5-phosphoribosylamino)uracil reductase, EC 1.1.1.193
   5-Amino-6-(5-phosphoribosylamino)uracil + H+ + NADPH => 5-Amino-6-(5-phosphoribitylamino)uracil + NADP+  (cytosol)
   Genes: 869689.4.2191_2_5.peg

9. pyrimidine phosphatase, EC 3.1.3.-
   5-Amino-6-(5-phosphoribitylamino)uracil + H2O => 4-(1-D-Ribitylamino)-5-aminouracil + phosphate  (cytosol)
   Genes: WP_001373153.1

10. Ferroxidase, EC 1.16.3.1
   4 Fe2+ + 4 H+ + O2 => 4 Fe3+ + 2 H2O  (cytosol)
   Genes: EC33884_RS09030

11. GTP cyclohydrolase II, EC 3.5.4.25
   GTP + 3 H2O => 2,5-Diamino-6-hydroxy-4-(5-phosphoribosylamino)-pyrimidine + Formate + 2 H+ + Diphosphate  (cytosol)
   Genes: 869689.4.1169.peg

12. diaminohydroxyphosphoribosylaminopyrimidine deaminase, EC 3.5.4.26
   2,5-Diamino-6-hydroxy-4-(5-phosphoribosylamino)-pyrimidine + H2O + H+ => 5-Amino-6-(5-phosphoribosylamino)uracil + Ammonium  (cytosol)
   Genes: (EC33884_RS11285 and EC33884_RS11285) or (EC33884_RS21165 or WP_001295158.1)

13. GTP diphosphokinase, EC 2.7.6.5
   ATP + GTP => AMP + Guanosine 3-diphosphate 5-triphosphate + H+  (cytosol)
   Genes: EC33884_RS20615 or EC33884_RS16780 or WP_000226815.1

14. 5-Nucleotidase (dTMP), EC 3.1.3.35, 3.1.3.5, 3.1.3.89
   H2O + NMN => phosphate + N-Ribosylnicotinamide  (cytosol)
   Genes: EC33884_RS10935 or EC33884_RS24240

Genes: 869689.4.2191_2_5.peg, 869689.4.2578_6.peg, EC33884_RS11285, EC33884_RS21165, WP_001295158.1, EC33884_RS09030, 869689.4.4361_19_17.peg, WP_001028095.1, EC33884_RS08385, 869689.4.1169.peg, EC33884_RS20615, EC33884_RS16780, WP_000226815.1, EC33884_RS10935, EC33884_RS24240, WP_001373153.1, 869689.4.2190_8.peg, 869689.4.532_10.peg

Subsystem: Vitamin B2 metabolism